Nicotinate and nicotinamide metabolism in Clostridium paraputrificum
Subsystem of Clostridium_paraputrificum (ChildrenGutMicrobialGEMs), a genome-scale metabolic model of Clostridium paraputrificum. It holds 9 reactions.

- Phosphate + Nicotinate D-ribonucleoside ⇌ Niacin + Ribose 1-phosphate in the cytosol. Nicotinate D-ribonucleoside:orthophosphate ribosyltransferase (EC 2.4.2.1), no gene assigned.
- PPi + Nicotinate ribonucleotide ⇌ H+ + Niacin + PRPP in the cytosol. Nicotinate D-ribonucleotide:pyrophosphate phosphoribosyltransferase (EC 2.4.2.11), no gene assigned.
- 2 H+ + PRPP + Quinolinate → CO2 + PPi + Nicotinate ribonucleotide in the cytosol. Nicotinate-nucleotide:pyrophosphate phosphoribosyltransferase (EC 2.4.2.19), encoded by unknown gene.
- ATP + Nicotinate ribonucleotide ⇌ PPi + Deamido-NAD in the cytosol. ATP:nicotinamide-nucleotide adenylyltransferase (EC 2.7.7.1), no gene assigned.
- ATP + NH3 + Deamido-NAD → NAD + PPi + AMP in the cytosol. Deamino-NAD+:ammonia ligase (AMP-forming) (EC 6.3.1.5), no gene assigned.
- ATP + H2O + L-Glutamine + Deamido-NAD → NAD + L-Glutamate + PPi + AMP in the cytosol. Deamido-NAD+:L-glutamine amido-ligase (AMP-forming) (EC 6.3.5.1), no gene assigned.
- Phosphate + N-Ribosylnicotinamide ⇌ Ribose 1-phosphate + Nicotinamide in the cytosol. N-Ribosylnicotinamide:orthophosphate ribosyltransferase (EC 2.4.2.1), no gene assigned.
- H2O + Nicotinamide → NH3 + Niacin in the cytosol. Nicotinamide amidohydrolase (EC 3.5.1.19), no gene assigned.
- ATP + NAD ⇌ ADP + NADP in the cytosol. ATP:NAD+ 2'-phosphotransferase (EC 2.7.1.23), no gene assigned.